Path2Models BMID000000141688: Lysine degradation
Organism: Mus musculus
25 reactions and 62 genes.
The model assigns no subsystems; reactions are grouped by the KEGG pathway of their KEGG reaction, so a group may be only a fragment of its pathway. Arrows are two-way because the pipeline did not curate directions.

1. (S)-3-Hydroxybutanoyl-CoA hydro-lyase (MNXR1863_i), EC 4.2.1.-, 4.2.1.116, 4.2.1.17, 4.2.1.55
   H2O + crotonoyl-CoA(4-) <=> (S)-3-hydroxybutanoyl-CoA(4-)  (intracellular)
   Genes: Ehhadh or Echs1 or Hadha
   KEGG R03026

2. (S)-3-Hydroxybutanoyl-CoA:NAD+ oxidoreductase (MNXR2899_i), EC 1.1.1.157, 1.1.1.211, 1.1.1.35
   H(+) + NADH(2-) + acetoacetyl-CoA(4-) <=> (S)-3-hydroxybutanoyl-CoA(4-) + NAD(+)  (intracellular)
   Genes: Hadh or Ehhadh
   KEGG R01975

3. 4-Trimethylammoniobutanal:NAD+ 1-oxidoreductase (MNXR6959_i), EC 1.2.1.3, 1.2.1.47
   H2O + NAD(+) + 4-trimethylammoniobutanal <=> 2 H(+) + NADH(2-) + 4-(trimethylammonio)butanoate  (intracellular)
   Genes: Aldh9a1 or Aldh7a1 or Aldh2 or Aldh3a2 or Aldh1b1 or MetaCyc_MGI_1861622_MONOMER
   KEGG R03283

4. 4-Trimethylammoniobutanoate,2-oxoglutarate:oxygen oxidoreductase (3-hydroxylating) (MNXR33463_i), EC 1.14.11.1
   CO(2) + succinate(2-) + carnitine <=> 2-oxoglutarate + dioxygen + 4-(trimethylammonio)butanoate  (intracellular)
   Genes: Bbox1
   KEGG R02397

5. L-2-aminoadipate:2-oxoglutarate aminotransferase (MNXR30562_i), EC 2.6.1.39
   2-oxoglutarate + L-2-aminoadipate <=> 2-oxoadipate(2-) + L-glutamate  (intracellular)
   Genes: Aadat or MetaCyc_MGI_1345167_MONOMER
   KEGG R01939

6. 2-Oxoadipate:lipoamde 2-oxidoreductase(decarboxylating and acceptor-succinylating) (MNXR48472_i), EC 1.2.4.2
   2 H(+) + 2-oxoadipate(2-) + Enzyme N6-(lipoyl)lysine <=> CO(2) + [Dihydrolipoyllysine-residue succinyltransferase] S-glutaryldihydrolipoyllysine  (intracellular)
   Genes: Ogdh or Ogdhl
   KEGG R01940

7. Glutaryl-CoA:dihydrolipoamide S-succinyltransferase (MNXR15077_i), EC 2.3.1.61
   dihydrolipoylprotein + glutaryl-CoA(5-) <=> CoA + [Dihydrolipoyllysine-residue succinyltransferase] S-glutaryldihydrolipoyllysine  (intracellular)
   Genes: Dlst
   KEGG R02571

8. N6,N6,N6-Trimethyl-L-lysine,2-oxoglutarate:oxygen oxidoreductase (3-hydroxylating) (MNXR5104_i), EC 1.14.11.8
   CO(2) + succinate(2-) + 3-hydroxy-N(6),N(6),N(6)-trimethyl-L-lysine zwitterion <=> N(6),N(6),N(6)-trimethyl-L-lysine + 2-oxoglutarate + dioxygen  (intracellular)
   Genes: Tmlhe or MetaCyc_MGI_2180203_MONOMER
   KEGG R03451

9. N6-(L-1,3-Dicarboxypropyl)-L-lysine:NADP+ oxidoreductase (L-lysine-forming) (MNXR4762_i), EC 1.5.1.7, 1.5.1.8
   H2O + L-saccharopine + NADP(+) <=> H(+) + 2-oxoglutarate + NADPH + L-lysinium(1+)  (intracellular)
   Genes: Aass or MetaCyc_MGI_1353573_MONOMER
   KEGG R00716

10. Protein lysine,2-oxoglutarate:oxygen oxidoreductase (5-hydroxylating) (MNXR59482_i), EC 1.14.11.4
   CO(2) + H2O + succinate(2-) + a [procollagen]-5-hydroxy-L-lysine <=> 2-oxoglutarate + dioxygen + Protein lysine  (intracellular)
   Genes: Plod1 or Plod2 or Plod3
   KEGG R03376

11. N6-(L-1,3-Dicarboxypropyl)-L-lysine:NAD+ oxidoreductase (L-lysine-forming) (MNXR4761_i), EC 1.5.1.7
   H2O + L-saccharopine + NAD(+) <=> H(+) + NADH(2-) + 2-oxoglutarate + L-lysinium(1+)  (intracellular)
   Genes: Aass
   KEGG R00715

12. N6-(L-1,3-Dicarboxypropyl)-L-lysine:NAD+ oxidoreductase (MNXR32776_i), EC 1.5.1.9
   H2O + L-saccharopine + NAD(+) <=> H(+) + NADH(2-) + allysine zwitterion + L-glutamate  (intracellular)
   Genes: Aass or MetaCyc_MGI_1924486_MONOMER or MetaCyc_MGI_1353573_MONOMER
   KEGG R02313

13. L-2-Aminoadipate-6-semialdehyde:NAD+ 6-oxidoreductase (MNXR321_i), EC 1.2.1.-, 1.2.1.31
   H2O + allysine zwitterion + NAD(+) <=> 2 H(+) + NADH(2-) + L-2-aminoadipate  (intracellular)
   Genes: Aldh7a1 or MetaCyc_MGI_2442517_MONOMER
   KEGG R03102

14. L-2-Aminoadipate-6-semialdehyde:NADP+ 6-oxidoreductase (MNXR5503_i), EC 1.2.1.31
   H2O + allysine zwitterion + NADP(+) <=> 2 H(+) + L-2-aminoadipate + NADPH  (intracellular)
   Genes: Aldh7a1 or MetaCyc_MGI_2442517_MONOMER
   KEGG R03103

15. Butanoyl-CoA:(acceptor) 2,3-oxidoreductase (MNXR410_i), EC 1.3.1.44, 1.3.8.1, 1.3.99.2
   H(+) + NADH(2-) + crotonoyl-CoA(4-) <=> butanoyl-CoA + NAD(+)  (intracellular)
   Genes: Acads or Acadm or Acox1 or Acadsb or Acox3
   KEGG R01171

16. N6-(L-1,3-Dicarboxypropyl)-L-lysine:NADP+ oxidoreductase (MNXR32358_i), EC 1.5.1.10, 1.5.1.9
   H2O + L-saccharopine + NADP(+) <=> H(+) + allysine zwitterion + NADPH + L-glutamate  (intracellular)
   Genes: Aass
   KEGG R02315

17. L-Pipecolate:oxygen 1,6-oxidoreductase (MNXR3261_i), EC 1.5.3.7
   H(+) + hydrogen peroxide + L-1-piperideine-6-carboxylate <=> dioxygen + L-pipecolate  (intracellular)
   Genes: Pipox or MetaCyc_MGI_1197006_MONOMER
   KEGG R02204

18. L-Pipecolate:(acceptor) 1,6-oxidoreductase (MNXR59342_i), EC 1.5.99.3
   H(+) + FADH2 + L-1-piperideine-6-carboxylate <=> L-pipecolate + FAD  (intracellular)
   Genes: Pipox
   KEGG R02205

19. R03875 (MNXR59554_i), EC 2.1.1.43, 2.1.1.59, 2.1.1.60
   H(+) + S-adenosyl-L-homocysteine + Protein N6-methyl-L-lysine <=> S-adenosyl-L-methionine + Protein lysine  (intracellular)
   Genes: Nsd2 or Ehmt2 or Nsd1 or Ash1l or Setd1b or Dot1l or Suv39h1 or Kmt2a or Kmt5b or Kmt2c or Kmt5c or Setd1a or Nsd3 or Setd2 or Setdb2 or Kmt2d or Suv39h2 or Kmt5a or Kmt2e or Setd7 or Setmar or Kmt2b or Ehmt1 or Setdb1
   KEGG R03875

20. S-adenosyl-L-methionine:cytochrome-c-L-lysine N6-methyltransferase (MNXR59727_i), EC 2.1.1.43, 2.1.1.59, 2.1.1.60
   S-adenosyl-L-homocysteine + protein N6,N6-dimethyl-L-lysine <=> S-adenosyl-L-methionine + Protein N6-methyl-L-lysine  (intracellular)
   Genes: Nsd2 or Ehmt2 or Nsd1 or Ash1l or Setd1b or Dot1l or Suv39h1 or Kmt2a or Kmt5b or Kmt2c or Kmt5c or Setd1a or Nsd3 or Setd2 or Setdb2 or Kmt2d or Suv39h2 or Kmt5a or Kmt2e or Setd7 or Setmar or Kmt2b or Ehmt1 or Setdb1
   KEGG R04866

21. S-adenosyl-L-methionine:cytochrome-c-L-lysine N6-methyltransferase (MNXR3350_i), EC 2.1.1.43, 2.1.1.59, 2.1.1.60
   S-adenosyl-L-homocysteine + Protein N6,N6,N6-trimethyl-L-lysine <=> S-adenosyl-L-methionine + protein N6,N6-dimethyl-L-lysine  (intracellular)
   Genes: Nsd2 or Ehmt2 or Nsd1 or Ash1l or Setd1b or Dot1l or Suv39h1 or Kmt2a or Kmt5b or Kmt2c or Kmt5c or Setd1a or Nsd3 or Setd2 or Setdb2 or Kmt2d or Suv39h2 or Kmt5a or Kmt2e or Setd7 or Setmar or Kmt2b or Ehmt1 or Setdb1
   KEGG R04867

22. Glutaryl-CoA:(acceptor) 2,3-oxidoreductase (decarboxylating) (MNXR58248_i), EC 1.3.8.6, 1.3.99.7
   CO(2) + crotonoyl-CoA(4-) + a reduced electron-transfer flavoprotein <=> Electron-transferring flavoprotein + glutaryl-CoA(5-)  (intracellular)
   Genes: Gcdh
   KEGG R02488

23. Acetyl-CoA:acetyl-CoA C-acetyltransferase (MNXR341_i), EC 2.3.1.16, 2.3.1.9
   CoA + acetoacetyl-CoA(4-) <=> 2 acetyl-CoA(4-)  (intracellular)
   Genes: Acat1 or Acat2
   KEGG R00238

24. UDPgalactose:procollagen-5-hydroxy-L-lysine D-galactosyltransferase (MNXR59483_i), EC 2.4.1.50
   H(+) + UDP + procollagen 5-(D-galactosyloxy)-L-lysine <=> UDP-alpha-D-galactose + a [procollagen]-5-hydroxy-L-lysine  (intracellular)
   Genes: Colgalt1 or Plod3 or Colgalt2
   KEGG R03380

25. R03284 (MNXR2620_i), EC 2.1.2.1, 4.1.2.-
   glycine + 4-trimethylammoniobutanal <=> 3-hydroxy-N(6),N(6),N(6)-trimethyl-L-lysine zwitterion  (intracellular)
   Genes: MetaCyc_MGI_1277989_MONOMER
   KEGG R03284